Pathway: Propanoate metabolism - Staphylococcus aureus subsp. aureus ST228/18341 (MRSA)
KEGG pathway saux00640
Organism: Staphylococcus aureus subsp. aureus ST228/18341 (MRSA) (Prokaryotes > Bacteria > Bacilli > Staphylococcus)
Genes are placed on KEGG's reference pathway by orthology. The organism may not use every step.
Class: Metabolism > Carbohydrate metabolism

[Reactions]
  Oxaloacetate + Propanoyl-CoA <=> 2-Methylcitrate. 2-Methylcitrate + CoA <=> Propanoyl-CoA + Oxaloacetate + H2O (R00931, EC 2.3.3.5). Catalysed by 2-methylcitrate synthase: citZ (SAI6T6_1012330).
  (Z)-But-2-ene-1,2,3-tricarboxylate <=> (2S,3R)-3-Hydroxybutane-1,2,3-tricarboxylate. (2S,3R)-3-Hydroxybutane-1,2,3-tricarboxylate <=> (Z)-But-2-ene-1,2,3-tricarboxylate + H2O (R04425, EC 4.2.1.99). Catalysed by aconitate hydratase A / 2-methylisocitrate dehydratase: acnA (SAI6T6_1009670).
  Propanoyl-CoA <=> Propionyladenylate. Propionyladenylate + CoA <=> AMP + Propanoyl-CoA (R00926, EC 6.2.1.1). Catalysed by acetyl-CoA synthetase: acsA (SAI6T6_1012680), SAI6T6_1019430.
  Propionyladenylate <=> Propanoate. ATP + Propanoate <=> Diphosphate + Propionyladenylate (R01354, EC 6.2.1.1). Catalysed by acetyl-CoA synthetase: acsA, SAI6T6_1019430.
  Propanoyl phosphate <=> Propanoyl-CoA. Propanoyl-CoA + Orthophosphate <=> Propanoyl phosphate + CoA (R00921, EC 2.3.1.8). Catalysed by phosphate acetyltransferase: pta (SAI6T6_1004500).
  2-Oxobutanoate <=> Propanoyl-CoA. 2-Oxobutanoate + CoA <=> Propanoyl-CoA + Formate (R06987, EC 2.3.1.54). Catalysed by formate C-acetyltransferase: pflB (SAI6T6_1001720).
  Thiamin diphosphate + 2-Oxobutanoate => 2-(alpha-Hydroxypropyl)thiamine diphosphate. 2-Oxobutanoate + Thiamin diphosphate <=> 2-(alpha-Hydroxypropyl)thiamine diphosphate + CO2 (R10996, EC 1.2.4.4). Catalysed by 2-oxoisovalerate dehydrogenase E1 component subunit alpha: bfmBAA (SAI6T6_1011010); 2-oxoisovalerate dehydrogenase E1 component subunit beta: bfmBAB (SAI6T6_1011000).
  2-(alpha-Hydroxypropyl)thiamine diphosphate + Enzyme N6-(lipoyl)lysine <=> Enzyme N6-(S-propyldihydrolipoyl)lysine + Thiamin diphosphate (R10997, EC 1.2.4.4). Catalysed by 2-oxoisovalerate dehydrogenase E1 component subunit alpha: bfmBAA; 2-oxoisovalerate dehydrogenase E1 component subunit beta: bfmBAB.
  Enzyme N6-(S-propyldihydrolipoyl)lysine => Enzyme N6-(dihydrolipoyl)lysine + Propanoyl-CoA. Propanoyl-CoA + Enzyme N6-(dihydrolipoyl)lysine <=> CoA + Enzyme N6-(S-propyldihydrolipoyl)lysine (R10998, EC 2.3.1.168). Catalysed by 2-oxoisovalerate dehydrogenase E2 component (dihydrolipoyl transacylase): bmfBB (SAI6T6_1010990).
  Enzyme N6-(dihydrolipoyl)lysine => Enzyme N6-(lipoyl)lysine. Enzyme N6-(dihydrolipoyl)lysine + NAD+ <=> Enzyme N6-(lipoyl)lysine + NADH + H+ (R07618, EC 1.8.1.4). Catalysed by dihydrolipoyl dehydrogenase: pdhD (SAI6T6_1007770), SAI6T6_1011020.
  Propanoate <=> Propanoyl-CoA. Acetyl-CoA + Propanoate <=> Acetate + Propanoyl-CoA (R00928, EC 2.8.3.1). Catalysed by propionate CoA-transferase: SAI6T6_1001800.
  Propanoate <=> Propanoyl phosphate. ATP + Propanoate <=> ADP + Propanoyl phosphate (R01353, EC 2.7.2.1). Catalysed by acetate kinase: ackA (SAI6T6_1012470).
  Propenoyl-CoA => Propanoyl-CoA. Propanoyl-CoA + NADP+ <=> Propenoyl-CoA + NADPH + H+ (R00919, EC 1.3.1.-). Catalysed by acrylyl-CoA reductase (NADPH): SAI6T6_1017530.
  beta-Alanine <=> 3-Oxopropanoate. beta-Alanine + 2-Oxoglutarate <=> 3-Oxopropanoate + L-Glutamate (R00908, EC 2.6.1.19). Catalysed by 4-aminobutyrate aminotransferase: SAI6T6_1019400.
  Acetyl-CoA => Malonyl-CoA. ATP + Acetyl-CoA + HCO3- <=> ADP + Orthophosphate + Malonyl-CoA (R00742, EC 6.4.1.2). Catalysed by acetyl-CoA carboxylase, biotin carboxylase subunit: accC (SAI6T6_1011060), SAI6T6_1011650; acetyl-CoA carboxylase carboxyl transferase subunit alpha: accA (SAI6T6_1012370); acetyl-CoA carboxylase carboxyl transferase subunit beta: accD (SAI6T6_1012380); acetyl-CoA carboxylase biotin carboxyl carrier protein: accB (SAI6T6_1011070).
  Succinate <=> Succinyl-CoA. ATP + Succinate + CoA <=> ADP + Orthophosphate + Succinyl-CoA (R00405, EC 6.2.1.5). Catalysed by succinyl-CoA synthetase alpha subunit: sucD (SAI6T6_1008870); succinyl-CoA synthetase beta subunit: sucC (SAI6T6_1008860).
  2-Hydroxybutanoic acid <=> 2-Oxobutanoate. 2-Hydroxybutanoic acid + NAD+ <=> 2-Oxobutanoate + NADH + H+ (R01000, EC 1.1.1.27). Catalysed by L-lactate dehydrogenase: ldhA (SAI6T6_1001840), ldhB (SAI6T6_1019380).
  (S)-Lactate <=> Lactoyl-CoA. Lactoyl-CoA + Propanoate <=> (S)-Lactate + Propanoyl-CoA (R01449, EC 2.8.3.1). Catalysed by propionate CoA-transferase: SAI6T6_1001800.
